One subsystem of Path2Models BMID000000142516, a genome-scale metabolic model of Thermus thermophilus JL-18: 6 reactions and 3 genes.
The model assigns no subsystems; reactions are grouped by the KEGG pathway of their KEGG reaction, so a group may be only a fragment of its pathway. Arrows are two-way because the pipeline did not curate directions.

- glycerone phosphate ⇌ D-glyceraldehyde 3-phosphate in the intracellular. D-glyceraldehyde-3-phosphate aldose-ketose-isomerase (EC 5.3.1.1), encoded by TtJL18_1110.
- H2O + 1D-myo-inositol 3-phosphate(2-) ⇌ myo-inositol + phosphate in the intracellular. 1D-myo-Inositol 3-phosphate phosphohydrolase (EC 3.1.3.25), encoded by TtJL18_1777.
- H2O + 1D-myo-inositol 4-phosphate(2-) ⇌ myo-inositol + phosphate in the intracellular. 1D-myo-Inositol 4-phosphate phosphohydrolase (EC 3.1.3.25), encoded by TtJL18_1777.
- H2O + 1D-myo-inositol 1-phosphate(2-) ⇌ myo-inositol + phosphate in the intracellular. 1D-myo-Inositol 1-phosphate phosphohydrolase (EC 3.1.3.25), encoded by TtJL18_1777.
- CoA + 3-oxopropanoate + NAD(+) ⇌ NADH(2-) + CO(2) + acetyl-CoA(4-) in the intracellular. 3-Oxopropanoate:NAD+ oxidoreductase (decarboxylating, CoA-acetylating) (EC 1.2.1.-, 1.2.1.18, 1.2.1.27), encoded by TtJL18_2080.
- CO(2) + acetyl-CoA(4-) + NADPH ⇌ CoA + 3-oxopropanoate + NADP(+) in the intracellular. 3-Oxopropanoate:NADP+ oxidoreductase (decarboxylating, CoA-acetylating) (EC 1.2.1.-, 1.2.1.18), encoded by TtJL18_2080.

Genes: TtJL18_1110, TtJL18_2080, TtJL18_1777

Subsystem: Inositol phosphate metabolism